One subsystem of NP_bin_2_pep (JianfengLiu1/Biohydrogen_GEMs_iMeta), a genome-scale metabolic model of an organism or community that the file does not name: 4 reactions and 6 genes.
The model file names no subsystems; reactions are grouped by the subsystem or pathway that their identifiers have in BiGG, VMH, KEGG or MetaCyc, so a group may be only a fragment of its pathway.

- ADP [cytosol] + 4 H+ [periplasm] + Phosphate [cytosol] <-> ATP [cytosol] + H2O [cytosol] + 3 H+ [cytosol]. ATP synthase (four protons for one ATP) (periplasm) (EC 3.6.3.14), encoded by NP_bin_2_GM000624 or (NP_bin_2_GM000616 and NP_bin_2_GM000624).
- ATP [cytosol] + Calcium [extracellular space] + H2O [cytosol] -> ADP [cytosol] + Calcium [cytosol] + H+ [cytosol] + Phosphate [cytosol]. Calcium transport via ABC system (EC 3.6.3.8), encoded by NP_bin_2_GM000397.
- D-Lactate + Ubiquinone-8 -> Pyruvate + Ubiquinol-8 in the cytosol. D-lactate dehydrogenase, encoded by NP_bin_2_GM000564.
- H+ + NADPH + Oxidized thioredoxin -> NADP+ + Reduced thioredoxin in the cytosol. Thioredoxin reductase (NADPH) (EC 1.6.4.5, 1.8.1.9), encoded by NP_bin_2_GM001293 or (NP_bin_2_GM000990 and NP_bin_2_GM001293).

Subsystem: Oxidative Phosphorylation